One subsystem of bin91.mdl (vicru93/Community-scale-metabolic-modelling-in-AD), a genome-scale metabolic model of an organism or community that the file does not name: 3 reactions and 12 genes.
The model file names no subsystems; reactions are grouped by the subsystem or pathway that their identifiers have in BiGG, VMH, KEGG or MetaCyc, so a group may be only a fragment of its pathway.

- H2O + H+ + 2-Phenylacetamide <-> NH3 + PACT in the cytosol. 2-phenylacetamide amidohydrolase (EC 3.5.1.4), encoded by bin91.fa_assembly.RAST.CDS.467 and bin91.fa_assembly.RAST.CDS.467_mRNA. KEGG R02540; MetaNetX MNXR95813, MNXR141951.
- NAD + CoA + Acetaldehyde <-> NADH + Acetyl-CoA + H+ in the cytosol. acetaldehyde:NAD+ oxidoreductase (CoA-acetylating) (EC 1.2.1.10), encoded by bin91.fa_assembly.RAST.CDS.478 and bin91.fa_assembly.RAST.CDS.478_mRNA. Rhea 23291; KEGG R00228; MetaNetX MNXR95210.
- 2-Oxoglutarate + L-Phenylalanine <-> L-Glutamate + Phenylpyruvate in the cytosol. L-Phenylalanine:2-oxoglutarate aminotransferase (EC 2.6.1.57, 2.6.1.1, 2.6.1.5, 2.6.1.58, 2.6.1.9), encoded by (bin91.fa_assembly.RAST.CDS.2190_mRNA and bin91.fa_assembly.RAST.CDS.1901 and bin91.fa_assembly.RAST.CDS.2190 and bin91.fa_assembly.RAST.CDS.1901_mRNA) or (bin91.fa_assembly.RAST.CDS.2298_mRNA and bin91.fa_assembly.RAST.CDS.2298) or (bin91.fa_assembly.RAST.CDS.354_mRNA and bin91.fa_assembly.RAST.CDS.354). Rhea 25155; KEGG R00694; MetaNetX MNXR138701, MNXR126234.

Genes: bin91.fa_assembly.RAST.CDS.467, bin91.fa_assembly.RAST.CDS.467_mRNA, bin91.fa_assembly.RAST.CDS.478, bin91.fa_assembly.RAST.CDS.478_mRNA, bin91.fa_assembly.RAST.CDS.2190_mRNA, bin91.fa_assembly.RAST.CDS.1901, bin91.fa_assembly.RAST.CDS.2190, bin91.fa_assembly.RAST.CDS.1901_mRNA, bin91.fa_assembly.RAST.CDS.2298_mRNA, bin91.fa_assembly.RAST.CDS.2298, bin91.fa_assembly.RAST.CDS.354_mRNA, bin91.fa_assembly.RAST.CDS.354

Subsystem: Phenylalanine metabolism